One subsystem of conversion (pg42876/Formicicum_project), a genome-scale metabolic model of Pseudomonas putida KT2440: 4 reactions and 2 genes.
The model file names no subsystems; reactions are grouped by the subsystem or pathway that their identifiers have in BiGG, VMH, KEGG or MetaCyc, so a group may be only a fragment of its pathway.

- Reduced FMN_C17H21N4O9P + Pentanesulfonate_C5H11O3S + O2 O2_O2 -> H2O H2O_H2O + FMN C17H19N4O9P_C17H19N4O9P + Pentanal_C5H10O + Sulfite_O3S + H+_H in the 4. Pentanesulfonate+O2O2+ReducedFMN=>H++FMNC17H19N4O9P+H2OH2O+Pentanal+Sulfite, encoded by PP_0238.
- 3 H2O H2O_H2O + Methanethiol CH4S_CH4S + 3 Nicotinamide adenine dinucleotide phosphate_C21H25N7O17P3 <-> 3 Nicotinamide adenine dinucleotide phosphate - reduced_C21H26N7O17P3 + 4 H+_H + Methanesulfonate_CH3O3S in the 4. Nicotinamideadeninedinucleotidephosphate+MethanethiolCH4S+H2OH2O<=>Methanesulfonate+H++Nicotinamideadeninedinucleotidephosphate-reduced (EC 1.8.2.2), no gene assigned.
- Reduced FMN_C17H21N4O9P + Taurine C2H7NO3S_C2H7NO3S + O2 O2_O2 -> H2O H2O_H2O + Aminoacetaldehyde_C2H6NO + FMN C17H19N4O9P_C17H19N4O9P + Sulfite_O3S + H+_H in the 4. O2O2+TaurineC2H7NO3S+ReducedFMN=>H++FMNC17H19N4O9P+H2OH2O+Sulfite+Aminoacetaldehyde, encoded by PP_0238.
- Adenosine 5'-phosphosulfate_C10H12N5O10PS + Reduced thioredoxin_XH2 -> Oxidized thioredoxin_X + AMP C10H12N5O7P_C10H12N5O7P + Sulfite_O3S + 2 H+_H in the 4. Adenosine5'-phosphosulfate+Reducedthioredoxin=>AMPC10H12N5O7P+H++Oxidizedthioredoxin+Sulfite (EC 1.8.4.10), encoded by PP_2328.

Genes: PP_0238, PP_2328

Subsystem: Sulfur metabolism